# 2-Oxocarboxylic acid metabolism - Bubalus bubalis (water buffalo)
KEGG pathway bbub01210
Organism: Bubalus bubalis (water buffalo) (Eukaryotes > Animals > Mammals > Artiodactyla)
Genes are placed on KEGG's reference pathway by orthology. The organism may not use every step.
Class: Pathway map

[Citrate cycle, first carbon oxidation, oxaloacetate => 2-oxoglutarate (module M00010, complete in this genome)]
(1) Oxaloacetate + Acetyl-CoA => Citrate. Citrate + CoA <=> Acetyl-CoA + H2O + Oxaloacetate (R00351, EC 2.3.3.1). Catalysed by citrate synthase: CS (102415986).
(2) Citrate => Isocitrate. Citrate <=> cis-Aconitate + H2O (R01325, EC 4.2.1.3). Catalysed by aconitate hydratase: ACO1 (102391214), ACO2 (102398316). Then: Isocitrate <=> cis-Aconitate + H2O (R01900, EC 4.2.1.3). Catalysed by aconitate hydratase: ACO1, ACO2. Alternatively: Citrate <=> Isocitrate (R01324, EC 4.2.1.3). Catalysed by aconitate hydratase: ACO1, ACO2.
(3) Isocitrate => 2-Oxoglutarate. Isocitrate + NADP+ <=> Oxalosuccinate + NADPH + H+ (R01899, EC 1.1.1.42). Catalysed by isocitrate dehydrogenase: IDH2 (102411277), IDH1 (102412518). Then: Oxalosuccinate <=> 2-Oxoglutarate + CO2 (R00268, EC 1.1.1.42). Catalysed by isocitrate dehydrogenase: IDH2, IDH1. Alternatively: Isocitrate + NADP+ <=> 2-Oxoglutarate + CO2 + NADPH + H+ (R00267, EC 1.1.1.42). Catalysed by isocitrate dehydrogenase: IDH2, IDH1. Alternatively: Isocitrate + NAD+ <=> 2-Oxoglutarate + CO2 + NADH + H+ (R00709, EC 1.1.1.41). Catalysed by isocitrate dehydrogenase (NAD+): IDH3B (102390461), IDH3A (102392061), IDH3G (102411769).

[Further reactions]
* 3-Methyl-2-oxobutanoic acid <=> L-Valine. L-Valine + 2-Oxoglutarate <=> 3-Methyl-2-oxobutanoic acid + L-Glutamate (R01214, EC 2.6.1.42). Catalysed by branched-chain amino acid aminotransferase: BCAT1 (102394814), BCAT2 (102397375).
* (S)-3-Methyl-2-oxopentanoic acid <=> L-Isoleucine. L-Isoleucine + 2-Oxoglutarate <=> (S)-3-Methyl-2-oxopentanoic acid + L-Glutamate (R02199, EC 2.6.1.42). Catalysed by branched-chain amino acid aminotransferase: BCAT1, BCAT2.
* L-Glutamate => N-Acetyl-L-glutamate. Acetyl-CoA + L-Glutamate <=> CoA + N-Acetyl-L-glutamate (R00259, EC 2.3.1.1). Catalysed by N-acetylglutamate synthase: NAGS (102414047).
* N-Acetylornithine => L-Ornithine. N-Acetylornithine + H2O <=> Acetate + L-Ornithine (R00669, EC 3.5.1.14). Catalysed by aminoacylase: ACY1 (102408788).
* 2-Oxoglutarate <=> L-Glutamate. L-Alanine + 2-Oxoglutarate <=> Pyruvate + L-Glutamate (R00258, EC 2.6.1.2). Catalysed by alanine transaminase: GPT2 (102394281), GPT (102411530).
* Links 2-Oxoglutarate + L-Phenylalanine and L-Glutamate + Phenylpyruvate. L-Phenylalanine + 2-Oxoglutarate <=> Phenylpyruvate + L-Glutamate (R00694, EC 2.6.1.1). Catalysed by aspartate aminotransferase, cytoplasmic: GOT1 (102403169), GOT1L1 (102410683); aspartate aminotransferase, mitochondrial: GOT2 (102398657).
* Links 2-Oxoglutarate + L-Tyrosine and L-Glutamate + 3-(4-Hydroxyphenyl)pyruvate. L-Tyrosine + 2-Oxoglutarate <=> 3-(4-Hydroxyphenyl)pyruvate + L-Glutamate (R00734, EC 2.6.1.1). Catalysed by aspartate aminotransferase, cytoplasmic: GOT1, GOT1L1; aspartate aminotransferase, mitochondrial: GOT2.
* 2-Oxoglutarate => Succinyl-CoA. 2-Oxoglutarate + CoA + NAD+ <=> Succinyl-CoA + CO2 + NADH + H+ (R08549, EC 1.2.1.105). Catalysed by 2-oxoglutarate dehydrogenase E1 component: OGDH (102392279), OGDHL (102394180); dihydrolipoyl dehydrogenase: DLD (102413084); 2-oxoglutarate dehydrogenase E2 component (dihydrolipoamide succinyltransferase): DLST (102415987).
* 2-Oxoadipate => Glutaryl-CoA. 2-Oxoadipate + CoA + NAD+ <=> Glutaryl-CoA + CO2 + NADH + H+ (R01933, EC 1.2.1.-). Catalysed by dihydrolipoyl dehydrogenase: DLD; 2-oxoglutarate dehydrogenase E2 component (dihydrolipoamide succinyltransferase): DLST; 2-oxoadipate dehydrogenase E1 component: DHTKD1 (102411718).
* 2-Oxoadipate <=> L-2-Aminoadipate. L-2-Aminoadipate + 2-Oxoglutarate <=> 2-Oxoadipate + L-Glutamate (R01939, EC 2.6.1.39). Catalysed by kynurenine/2-aminoadipate aminotransferase: 102395547, 102415820.
* Pyruvate => Acetyl-CoA. Pyruvate + CoA + NAD+ <=> Acetyl-CoA + CO2 + NADH + H+ (R00209, EC 1.2.1.104). Catalysed by pyruvate dehydrogenase E1 component subunit alpha: PDHA2 (102392177), PDHA1 (102416487); pyruvate dehydrogenase E1 component subunit beta: PDHB (102402497); dihydrolipoyl dehydrogenase: DLD; pyruvate dehydrogenase E2 component (dihydrolipoyllysine-residue acetyltransferase): DLAT (102403372).
* 3-Methyl-2-oxobutanoic acid => 2-Methylpropanoyl-CoA. 3-Methyl-2-oxobutanoic acid + CoA + NAD+ <=> 2-Methylpropanoyl-CoA + CO2 + NADH + H+ (R01210, EC 1.2.1.25). Catalysed by 2-oxoisovalerate dehydrogenase E1 component subunit alpha: BCKDHA (102412125); 2-oxoisovalerate dehydrogenase E1 component subunit beta: BCKDHB (102399961); dihydrolipoyl dehydrogenase: DLD; 2-oxoisovalerate dehydrogenase E2 component (dihydrolipoyl transacylase): DBT (102400708).
* 2-Oxobutanoate <=> (S)-2-Aminobutanoate. (S)-2-Aminobutanoate + 2-Oxoglutarate <=> 2-Oxobutanoate + L-Glutamate (R10991, EC 2.6.1.42). Catalysed by branched-chain amino acid aminotransferase: BCAT1, BCAT2.
* 2-Oxobutanoate <=> (S)-2-Aminobutanoate. L-Alanine + 2-Oxobutanoate <=> Pyruvate + (S)-2-Aminobutanoate (R10992, EC 2.6.1.44). Catalysed by alanine-glyoxylate transaminase / (R)-3-amino-2-methylpropionate-pyruvate transaminase: AGXT2 (102415414).
* (S)-3-Methyl-2-oxopentanoic acid => (S)-2-Methylbutanoyl-CoA. (S)-3-Methyl-2-oxopentanoic acid + CoA + NAD+ <=> (S)-2-Methylbutanoyl-CoA + CO2 + NADH + H+ (R03171, EC 1.2.1.25). Catalysed by 2-oxoisovalerate dehydrogenase E1 component subunit alpha: BCKDHA; 2-oxoisovalerate dehydrogenase E1 component subunit beta: BCKDHB; dihydrolipoyl dehydrogenase: DLD; 2-oxoisovalerate dehydrogenase E2 component (dihydrolipoyl transacylase): DBT.
* Oxaloacetate <=> L-Aspartate. L-Aspartate + 2-Oxoglutarate <=> Oxaloacetate + L-Glutamate (R00355, EC 2.6.1.1). Catalysed by aspartate aminotransferase, cytoplasmic: GOT1, GOT1L1; aspartate aminotransferase, mitochondrial: GOT2.
* 4-Methyl-2-oxopentanoate <=> L-Leucine. L-Leucine + 2-Oxoglutarate <=> 4-Methyl-2-oxopentanoate + L-Glutamate (R01090, EC 2.6.1.42). Catalysed by branched-chain amino acid aminotransferase: BCAT1, BCAT2.
* 4-Methyl-2-oxopentanoate => 3-Methylbutanoyl-CoA. 4-Methyl-2-oxopentanoate + CoA + NAD+ <=> 3-Methylbutanoyl-CoA + CO2 + NADH + H+ (R01651, EC 1.2.1.25). Catalysed by 2-oxoisovalerate dehydrogenase E1 component subunit alpha: BCKDHA; 2-oxoisovalerate dehydrogenase E1 component subunit beta: BCKDHB; dihydrolipoyl dehydrogenase: DLD; 2-oxoisovalerate dehydrogenase E2 component (dihydrolipoyl transacylase): DBT.
* L-Alanine <=> Pyruvate. L-Alanine + Glyoxylate <=> Pyruvate + Glycine (R00369, EC 2.6.1.44). Catalysed by alanine-glyoxylate transaminase / (R)-3-amino-2-methylpropionate-pyruvate transaminase: AGXT2; alanine-glyoxylate transaminase / serine-glyoxylate transaminase / serine-pyruvate transaminase: AGXT (102405157).
* Links 2-Oxo-5-methylthiopentanoic acid and Homomethionine. 2-Oxo-5-methylthiopentanoic acid + L-Amino acid <=> Homomethionine + 2-Oxo acid (R08622, EC 2.6.1.-). Catalysed by branched-chain amino acid aminotransferase: BCAT1, BCAT2.
* Links 2-Oxo-6-methylthiohexanoic acid and Dihomomethionine. 2-Oxo-6-methylthiohexanoic acid + L-Amino acid <=> Dihomomethionine + 2-Oxo acid (R08626, EC 2.6.1.-). Catalysed by branched-chain amino acid aminotransferase: BCAT1, BCAT2.

[Modules complete in this genome]
* Lysine degradation, lysine => saccharopine => acetoacetyl-CoA (M00032)
* Citrate cycle, first carbon oxidation, oxaloacetate => 2-oxoglutarate (M00010)
* Pyruvate oxidation, pyruvate => acetyl-CoA (M00307)
